Fatty acid elongation in Fructilactobacillus lindneri DSM 20690 = JCM 11027
Subsystem of Lactobacillus lindneri DSM 20690 = JCM 11027 strain DSM 20690 (Tjmoutinho/Lactobacillus), a genome-scale metabolic model of Fructilactobacillus lindneri DSM 20690 = JCM 11027. It holds 13 reactions and 2 genes.
The model file names no subsystems; reactions are grouped by the subsystem or pathway that their identifiers have in BiGG, VMH, KEGG or MetaCyc, so a group may be only a fragment of its pathway.

1. (S)-3-Hydroxyhexadecanoyl-CoA:NAD+ oxidoreductase, EC 1.1.1.211, 1.1.1.35
   NAD + (S)-3-Hydroxyhexadecanoyl-CoA <=> NADH + H+ + 3-Oxopalmitoyl-CoA  (cytosol)
   Genes: 1122148_._7_._peg_._1063 or 1122148_._7_._peg_._1063

2. myristoyl-CoA:acetylCoA C-myristoyltransferase, EC 2.3.1.155, 2.3.1.16
   Acetyl-CoA + Myristoyl-CoA <=> CoA + 3-Oxopalmitoyl-CoA  (cytosol)
   Genes: 1122148_._7_._peg_._543

3. Hexanoyl-CoA:acetyl-CoA C-acyltransferase, EC 2.3.1.16
   Acetyl-CoA + Hexanoyl-CoA <=> CoA + 3-Oxooctanoyl-CoA  (cytosol)
   Genes: 1122148_._7_._peg_._543

4. (S)-Hydroxyoctanoyl-CoA:NAD+ oxidoreductase, EC 1.1.1.211, 1.1.1.35
   NAD + (S)-Hydroxyoctanoyl-CoA <=> NADH + H+ + 3-Oxooctanoyl-CoA  (cytosol)
   Genes: 1122148_._7_._peg_._1063 or 1122148_._7_._peg_._1063

5. (S)-3-Hydroxytetradecanoyl-CoA:NAD+ oxidoreductase, EC 1.1.1.211, 1.1.1.35
   NAD + (S)-3-Hydroxytetradecanoyl-CoA <=> NADH + H+ + 3-Oxotetradecanoyl-CoA  (cytosol)
   Genes: 1122148_._7_._peg_._1063 or 1122148_._7_._peg_._1063

6. Lauroyl-CoA:acetyl-CoA C-acyltransferase, EC 2.3.1.16
   Acetyl-CoA + Lauroyl-CoA <=> CoA + 3-Oxotetradecanoyl-CoA  (cytosol)
   Genes: 1122148_._7_._peg_._543

7. (S)-Hydroxydecanoyl-CoA:NAD+ oxidoreductase, EC 1.1.1.211, 1.1.1.35
   NAD + (S)-Hydroxydecanoyl-CoA <=> NADH + H+ + 3-Oxodecanoyl-CoA  (cytosol)
   Genes: 1122148_._7_._peg_._1063 or 1122148_._7_._peg_._1063

8. Octanoyl-CoA:acetyl-CoA C-acyltransferase, EC 2.3.1.16
   Acetyl-CoA + Octanoyl-CoA <=> CoA + 3-Oxodecanoyl-CoA  (cytosol)
   Genes: 1122148_._7_._peg_._543

9. Decanoyl-CoA:acetyl-CoA C-acyltransferase, EC 2.3.1.16
   Acetyl-CoA + Decanoyl-CoA <=> CoA + 3-Oxododecanoyl-CoA  (cytosol)
   Genes: 1122148_._7_._peg_._543

10. (S)-3-Hydroxydodecanoyl-CoA:NAD+ oxidoreductase, EC 1.1.1.211, 1.1.1.35
   NAD + (S)-3-Hydroxydodecanoyl-CoA <=> NADH + H+ + 3-Oxododecanoyl-CoA  (cytosol)
   Genes: 1122148_._7_._peg_._1063 or 1122148_._7_._peg_._1063

11. (3S)-3-Hydroxyacyl-CoA:NAD+ oxidoreductase, EC 1.1.1.-, 1.1.1.211, 1.1.1.35
   NAD + (S)-3-Hydroxyacyl-CoA <=> NADH + H+ + 3-Oxoacyl-CoA  (cytosol)
   Genes: 1122148_._7_._peg_._1063

12. (S)-Hydroxyhexanoyl-CoA:NAD+ oxidoreductase, EC 1.1.1.211, 1.1.1.35
   NAD + (S)-Hydroxyhexanoyl-CoA <=> NADH + H+ + 3-Oxohexanoyl-CoA  (cytosol)
   Genes: 1122148_._7_._peg_._1063 or 1122148_._7_._peg_._1063

13. butanoyl-CoA:acetyl-CoA C-butanoyltransferase, EC 2.3.1.16, 2.3.1.9
   Acetyl-CoA + Butyryl-CoA <=> CoA + 3-Oxohexanoyl-CoA  (cytosol)
   Genes: 1122148_._7_._peg_._543 or 1122148_._7_._peg_._543